AGORA2 Staphylococcus epidermidis M0881: Fatty acid biosynthesis
Organism: Staphylococcus epidermidis M0881
3 reactions and 3 genes.

1. 3-Hydroxy-OPC4-CoA :NAD+ Oxidoreductase
   3-Hydroxy-OPC4-CoA + NAD+ <-> 3-Oxo-OPC4-CoA + H+ + NADH  (cytosol)
   Genes: EQW00_RS03020 [WP_002438397.1] or B467_RS01995 or B467_RS03875

2. 3-Hydroxy-OPC6-CoA:NAD+ Oxidoreductase
   3-Hydroxy-OPC6-CoA + NAD+ <-> 3-Oxo-OPC6-CoA + H+ + NADH  (cytosol)
   Genes: B467_RS01995 or EQW00_RS03020 [WP_002438397.1] or B467_RS03875

3. 3-Hydroxy-OPC8-CoA:NAD+ Oxidoreductase
   3-Hydroxy-OPC8-CoA + NAD+ <-> 3-Oxo-OPC8-CoA + H+ + NADH  (cytosol)
   Genes: EQW00_RS03020 [WP_002438397.1] or B467_RS01995 or B467_RS03875